blankName (QuantitativeBiology/ai-hackathon-humangem): Beta oxidation of unsaturated fatty acids (n-9) (mitochondrial)
Organism: Homo sapiens
21 reactions and 12 genes.

- (13Z)-docosenoyl-CoA + FAD -> FADH2 + trans,cis-2,13-docosadienoyl-CoA in the mitochondria. MAR03218 (EC 1.3.8.7, 1.3.8.8, 1.3.8.9, 1.3.99.-), encoded by ACADVL or ACADL or ACADM or ACAD9.
- H2O + trans,cis-2,13-docosadienoyl-CoA -> 3(S)-hydroxy-13-cis-docosenoyl-CoA in the mitochondria. MAR03219 (EC 4.2.1.17), encoded by HADHA.
- 3(S)-hydroxy-13-cis-docosenoyl-CoA + NAD+ -> 3-oxo-13cis-docosenoyl-CoA + H+ + NADH in the mitochondria. MAR03220 (EC 1.1.1.35, 1.1.1.211), encoded by HSD17B10 and HADHA and HADH.
- 3-oxo-13cis-docosenoyl-CoA + CoA -> (11Z)-eicosenoyl-CoA + acetyl-CoA in the mitochondria. MAR03221 (EC 2.3.1.16, 1.1.1.211), encoded by HADHA and HADHB and ACAA2.
- (11Z)-eicosenoyl-CoA + FAD -> FADH2 + trans,cis-2,11-eicosadienoyl-CoA in the mitochondria. MAR03222 (EC 1.3.8.7, 1.3.8.8, 1.3.8.9, 1.3.99.-), encoded by ACADVL or ACADL or ACADM or ACAD9.
- H2O + trans,cis-2,11-eicosadienoyl-CoA -> 3(S)-hydroxy-11-cis-eicosenoyl-CoA in the mitochondria. MAR03223 (EC 4.2.1.17), encoded by HADHA.
- 3(S)-hydroxy-11-cis-eicosenoyl-CoA + NAD+ -> 3-oxo-11-cis-eicosenoyl-CoA + H+ + NADH in the mitochondria. MAR03224 (EC 1.1.1.35, 1.1.1.211), encoded by HSD17B10 and HADHA and HADH.
- 3-oxo-11-cis-eicosenoyl-CoA + CoA -> acetyl-CoA + oleoyl-CoA in the mitochondria. MAR03225 (EC 2.3.1.16, 1.1.1.211), encoded by HADHA and HADHB and ACAA2.
- FAD + oleoyl-CoA -> FADH2 + trans,cis-octadeca-2,9-dienoyl-CoA in the mitochondria. MAR03226 (EC 1.3.8.7, 1.3.8.8, 1.3.8.9, 1.3.99.-), encoded by ACADVL or ACADL or ACADM or ACAD9.
- H2O + trans,cis-octadeca-2,9-dienoyl-CoA -> (S)-3-hydroxyoleyleoyl-CoA in the mitochondria. MAR03227 (EC 4.2.1.17), encoded by HADHA.
- (S)-3-hydroxyoleyleoyl-CoA + NAD+ -> 3-oxooleoyl-CoA + H+ + NADH in the mitochondria. MAR03228 (EC 1.1.1.35, 1.1.1.211), encoded by HSD17B10 and HADHA and HADH.
- 3-oxooleoyl-CoA + CoA -> 7-hexadecenoyl-CoA + acetyl-CoA in the mitochondria. MAR03229 (EC 2.3.1.16, 1.1.1.211), encoded by HADHA and HADHB and ACAA2.
- 7-hexadecenoyl-CoA + FAD -> FADH2 + trans,cis-hexadeca-2,7-dienoyl-CoA in the mitochondria. MAR03230 (EC 1.3.8.7, 1.3.8.8, 1.3.8.9, 1.3.99.-), encoded by ACADVL or ACADL or ACADM or ACAD9. PMID 1047780, 8973539, 11135616.
- H2O + trans,cis-hexadeca-2,7-dienoyl-CoA -> (S)-3-hydroxy-7-hexadecenoyl-CoA in the mitochondria. MAR03231 (EC 4.2.1.17), encoded by HADHA. PMID 9920399, 10407780, 9568246, 7923814.
- (S)-3-hydroxy-7-hexadecenoyl-CoA + NAD+ -> 3-oxo-7-hexadecenoyl-CoA + H+ + NADH in the mitochondria. MAR03232 (EC 1.1.1.35, 1.1.1.211), encoded by HSD17B10 and HADHA and HADH. PMID 7923814, 8319713, 11427448, 9920399.
- 3-oxo-7-hexadecenoyl-CoA + CoA -> 5-tetradecenoyl-CoA + acetyl-CoA in the mitochondria. MAR03233 (EC 2.3.1.16, 1.1.1.211), encoded by HADHA and HADHB and ACAA2. PMID 7923814, 9920399, 9568246.
- 5-tetradecenoyl-CoA + FAD -> FADH2 + trans,cis-myristo-2,5-dienoyl-CoA in the mitochondria. MAR03234 (EC 1.3.8.7, 1.3.8.8, 1.3.8.9, 1.3.99.-), encoded by ACADVL or ACADL or ACADM or ACAD9. PMID 1047780, 8973539, 11135616.
- H2O + trans,cis-myristo-2,5-dienoyl-CoA -> cis-(3S)-hydroxytetradec-5-enoyl-CoA in the mitochondria. MAR03235 (EC 4.2.1.17), encoded by HADHA. PMID 9568246, 7923814, 9920399, 10407780.
- cis-(3S)-hydroxytetradec-5-enoyl-CoA + NAD+ -> 3-oxomyrist-5-enoyl-CoA + H+ + NADH in the mitochondria. MAR03236 (EC 1.1.1.35, 1.1.1.211), encoded by HSD17B10 and HADHA and HADH. PMID 8319713, 11427448, 9920399, 7923814.
- 3-oxomyrist-5-enoyl-CoA + CoA -> (3Z)-dodecenoyl-CoA + acetyl-CoA in the mitochondria. MAR03237 (EC 2.3.1.16, 1.1.1.211), encoded by HADHA and HADHB and ACAA2. PMID 9920399, 9568246, 7923814.
- (2E)-dodecenoyl-CoA <-> (3Z)-dodecenoyl-CoA in the mitochondria. 3-cis-Dodecenoyl-CoA delta3-cis-delta2-trans-isomerase (EC 5.3.3.8, 5.3.3.-), encoded by ECH1 or ECI1 or ECI2. PMID 8486162.

Genes: ACADVL, ACADL, ACADM, ACAD9, HADHA, HSD17B10, HADH, HADHB, ACAA2, ECH1, ECI1, ECI2